Terpenoid backbone biosynthesis in an organism or community that the file does not name
Subsystem of Model Exported from COBRA Toolbox (jensenlab/BacterAI), a genome-scale metabolic model of an organism or community that the file does not name. It holds 9 reactions and 7 genes.
The model file names no subsystems; reactions are grouped by the subsystem or pathway that their identifiers have in BiGG, VMH, KEGG or MetaCyc, so a group may be only a fragment of its pathway.

reaction | equation | compartment | EC | gene rule | PMID
(R)-Mevalonate:NAD+ oxidoreductase (CoA-acetylating) | 2 NADH + 2 H+ + Hydroxymethylglutaryl-CoA -> 2 NAD + CoA + Mevalonic acid | cytosol | 1.1.1.88 | SSA_0337 | -
ATP:(R)-mevalonate 5-phosphotransferase | ATP + Mevalonic acid -> ADP + H+ + 5-phosphomevalonate | cytosol | 2.7.1.36 | SSA_0333 | -
ATP:(R)-5-phosphomevalonate phosphotransferase | ATP + H+ + 5-phosphomevalonate -> ADP + 5-diphosphomevalonate | cytosol | 2.7.4.2 | SSA_0335 | -
ATP:(R)-5-diphosphomevalonate carboxy-lyase (dehydrating) | ATP + 5-diphosphomevalonate -> ADP + Phosphate + CO2 + Isopentenyldiphosphate | cytosol | 4.1.1.33 | SSA_0334 | -
Isopentenyl-diphosphate delta3-delta2-isomerase | Isopentenyldiphosphate <-> Dimethylallyl diphosphate | cytosol | 5.3.3.2 | SSA_0336 | -
Dimethylallyl-diphosphate:isopentenyl-diphosphate | Isopentenyldiphosphate + Dimethylallyl diphosphate -> PPi + H+ + Geranyldiphosphate | cytosol | 2.5.1.1 | SSA_0676 | -
Geranyl-diphosphate:isopentenyl-diphosphate geranyltrans-transferase | Isopentenyldiphosphate + Geranyldiphosphate -> PPi + H+ + Farnesyldiphosphate | cytosol | 2.5.1.10 | SSA_0676 | -
trans,trans-Farnesyl-diphosphate:isopentenyl-diphosphate | Isopentenyldiphosphate + Farnesyldiphosphate -> PPi + H+ + Geranylgeranyl diphosphate | cytosol | 2.5.1.29 | SSA_0676 | -
di-trans,poly-cis-Decaprenyl-diphosphate:isopentenyl-diphosphate | 8 Isopentenyldiphosphate + Farnesyldiphosphate -> 8 PPi + 8 H+ + Bactoprenyl diphosphate | cytosol | 2.5.1.31 | SSA_2073 | -